Lactobacillus alimentarius DSM 20249 (Tjmoutinho/Lactobacillus): Reactions with no subsystem (part 1 of 2)
Organism: Companilactobacillus alimentarius
260 reactions and 209 genes.

reaction | equation | compartment | EC | gene rule | PMID
N-Acyl-L-aspartate amidohydrolase | H2O + N-Acyl-L-aspartate <-> L-Aspartate + Carboxylic acid | cytosol | 3.5.1.15 | 1423720_._3_._peg_._767 | -
aminopeptidase | H2O + gly-asp-L <-> Glycine + L-Aspartate | cytosol | 3.4.13.18 | 1423720_._3_._peg_._1765 or 1423720_._3_._peg_._880 | -
Gly-Phe aminopeptidase | H2O + Gly-Phe <-> Glycine + L-Phenylalanine | cytosol | 3.4.11.2 | 1423720_._3_._peg_._1765 or 1423720_._3_._peg_._880 | -
aminopeptidase | H2O + L-alanylglycine <-> Glycine + L-Alanine | cytosol | 3.4.13.18 | 1423720_._3_._peg_._1765 or 1423720_._3_._peg_._880 | -
Gly-Try aminopeptidase | H2O + Gly-Tyr <-> Glycine + L-Tyrosine | cytosol | 3.4.11.2 | 1423720_._3_._peg_._1765 or 1423720_._3_._peg_._880 | -
aminopeptidase | H2O + Gly-Gln <-> Glycine + L-Glutamine | cytosol | 3.4.13.18 | 1423720_._3_._peg_._1765 or 1423720_._3_._peg_._880 | -
Gly-Cys aminopeptidase | H2O + Gly-Cys <-> Glycine + L-Cysteine | cytosol | 3.4.11.2 | 1423720_._3_._peg_._1765 or 1423720_._3_._peg_._880 | -
methionyl aminopeptidase | H2O + gly-glu-L <-> L-Glutamate + Glycine | cytosol | - | 1423720_._3_._peg_._1765 or 1423720_._3_._peg_._880 | -
10-Formyltetrahydrofolate:L-glutamate ligase (ADP-forming) | ATP + L-Glutamate + 10-Formyltetrahydrofolate -> ADP + Phosphate + H+ + 10-Formyl-THF-L-glutamate | cytosol | 6.3.2.12, 6.3.2.17 | 1423720_._3_._peg_._1633 and 1423720_._3_._peg_._1633 | -
methionyl aminopeptidase | H2O + ala-L-glu-L <-> L-Glutamate + L-Alanine | cytosol | - | 1423720_._3_._peg_._1765 or 1423720_._3_._peg_._880 | -
4-Hydroxy-L-glutamate:2-oxoglutarate aminotransferase | 2-Oxoglutarate + 4-Hydroxy-L-glutamate <-> L-Glutamate + 4-Hydroxy-2-oxoglutarate | cytosol | 2.6.1.23 | 1423720_._3_._peg_._1560 or 1423720_._3_._peg_._2018 | -
ATP:L-glutamate 1-phosphotransferase | ATP + L-Glutamate + H+ <-> ADP + L-Glutamyl 1-phosphate | cytosol | 2.7.2.13 | 1423720_._3_._peg_._1052 | -
GramPositiveBiomass auto biomass | 41.2914 ATP + 0.00793966 NAD + 0.00793966 NADP + 0.00793966 CoA + 0.00793966 FAD + 0.00793966 Pyridoxal phosphate + 0.00793966 S-Adenosyl-L-methionine + 0.261005 L-Glutamate + 0.00793966 Heme + 0.00793966 Mn2+ + 0.409331 Glycine + 0.00793966 Zn2+ + 0.267561 L-Alanine + 0.0424026 GTP + 0.323695 L-Lysine + 0.148326 L-Aspartate + 0.00793966 GSH + 0.00793966 Sulfate + 0.193398 L-Arginine + 0.0261242 CTP + 0.261005 L-Glutamine + 0.216753 L-Serine + 0.00793966 TPP + 0.00793966 Cu2+ + 0.113498 L-Methionine + 0.0282247 UTP + 0.00793966 Ca2+ + 0.0544956 L-Tryptophan + 0.176189 L-Phenylalanine + 41.257 H+ + 0.11104 L-Tyrosine + 0.056954 L-Cysteine + 0.00793966 Tetrahydrofolate + 0.00793966 Cl- + 0.34746 L-Leucine + 0.0173655 dATP + 0.00793966 Putrescine + 0.0819482 L-Histidine + 0.161028 L-Proline + 0.148326 L-Asparagine + 0.00793966 Co2+ + 0.307716 L-Valine + 0.186842 L-Threonine + 0.00793966 Calomide + 0.00793966 10-Formyltetrahydrofolate + 0.00793966 K+ + 0.00793966 Riboflavin + 0.00951193 dGTP + 0.00793966 Mg + 0.00793966 Spermidine + 0.270429 L-Isoleucine + 0.00793966 5-Methyltetrahydrofolate + 0.00951193 dCTP + 0.0173655 TTP + 0.00793966 Siroheme + 0.00180606 Bactoprenyl diphosphate + 0.00793966 Fe2+ + 0.00793966 fe3 + 0.00180606 tcam + 0.00793966 ACP + 0.00793966 2-Demethylmenaquinone 8 + 0.00793966 Menaquinone 8 + 0.00858713 phosphatidylethanolamine dioctadecanoyl + 0.00858713 Phosphatidylglycerol dioctadecanoyl + 0.00793966 Ubiquinone-8 + 0.00180606 Peptidoglycan polymer (n subunits) + 0.00180606 glycerol teichoic acid (n=45), linked, unsubstituted + 0.00180606 glycerol teichoic acid (n=45), linked, D-ala substituted + 0.00180606 glycerol teichoic acid (n=45), linked, glucose substituted + 0.00858713 Diisoheptadecanoylphosphatidylethanolamine + 0.00858713 Dianteisoheptadecanoylphosphatidylethanolamine + 0.00858713 Diisoheptadecanoylphosphatidylglycerol + 0.00858713 Dianteisoheptadecanoylphosphatidylglycerol + 0.00180606 Stearoyllipoteichoic acid (n=24), linked, unsubstituted + 0.00180606 Isoheptadecanoyllipoteichoic acid (n=24), linked, unsubstituted + 0.00180606 Anteisoheptadecanoyllipoteichoic acid (n=24), linked, unsubstituted + 0.00180606 Stearoyllipoteichoic acid (n=24), linked, glucose substituted + 0.00180606 Isoheptadecanoyllipoteichoic acid (n=24), linked, glucose substituted + 0.00180606 Anteisoheptadecanoyllipoteichoic acid (n=24), linked, glucose substituted + 0.00180606 Stearoyllipoteichoic acid (n=24), linked, N-acetyl-D-glucosamine + 0.00180606 Isoheptadecanoyllipoteichoic acid (n=24), linked, N-acetyl-D-glucosamine + 0.00180606 Anteisoheptadecanoyllipoteichoic acid (n=24), linked, N-acetyl-D-glucosamine + 0.00180606 Stearoyllipoteichoic acid (n=24), linked, D-alanine substituted + 0.00180606 Isoheptadecanoyllipoteichoic acid (n=24), linked, D-alanine substituted + 0.00180606 Anteisoheptadecanoyllipoteichoic acid (n=24), linked, D-alanine substituted + 0.00858713 Stearoylcardiolipin (B. subtilis) + 0.00858713 Isoheptadecanoylcardiolipin (B. subtilis) + 0.00858713 Anteisoheptadecanoylcardiolipin (B. subtilis) + Protein biosynthesis + DNA replication + RNA transcription -> 45.354 H2O + 41.257 ADP + 41.2491 Phosphate + 0.184901 PPi + 0.00793966 Dimethylbenzimidazole + 0.00793966 Cobinamide + Biomass + 0.00793966 apo-ACP + 0.00722423 Peptidoglycan polymer (n-1 subunits) | cytosol | - | - | -
Peptidoglycan subunit synthesis | Undecaprenyl-diphospho-N-acetylmuramoyl--N-acetylglucosamine-L-ala-D-glu-meso-2-6-diaminopimeloyl-D-ala-D-ala + Peptidoglycan polymer (n-1 subunits) <-> Bactoprenyl diphosphate + Peptidoglycan polymer (n subunits) | cytosol | - | 1423720_._3_._peg_._1080 or 1423720_._3_._peg_._1907 or 1423720_._3_._peg_._2055 or 1423720_._3_._peg_._731 | -
Teichoic acid (glucose substituted) export | Prenol-45n teichoic acid-glucose substituted + Peptidoglycan polymer (n-1 subunits) -> H+ + Undecaprenylphosphate + glycerol teichoic acid (n=45), linked, glucose substituted | cytosol | 3.6.3.40 | - | -
Teichoic acid (unsubstituted) export | Prenol-45n teichoic acid + Peptidoglycan polymer (n-1 subunits) -> H+ + Undecaprenylphosphate + glycerol teichoic acid (n=45), linked, unsubstituted | cytosol | 3.6.3.40 | - | -
Teichoic acid (D-alanine substituted) export | Prenol-45n teichoic acid-alanine substituted + Peptidoglycan polymer (n-1 subunits) -> H+ + Undecaprenylphosphate + glycerol teichoic acid (n=45), linked, D-ala substituted | cytosol | 3.6.3.40 | - | -
methionyl aminopeptidase | H2O + ala-L-Thr-L <-> L-Alanine + L-Threonine | cytosol | - | 1423720_._3_._peg_._1765 or 1423720_._3_._peg_._880 | -
aminopeptidase | H2O + Ala-Gln <-> L-Alanine + L-Glutamine | cytosol | 3.4.13.18 | 1423720_._3_._peg_._1765 or 1423720_._3_._peg_._880 | -
aminopeptidase | H2O + ala-L-asp-L <-> L-Alanine + L-Aspartate | cytosol | 3.4.13.18 | 1423720_._3_._peg_._1765 or 1423720_._3_._peg_._880 | -
aminopeptidase | H2O + Ala-His <-> L-Alanine + L-Histidine | cytosol | 3.4.13.18 | 1423720_._3_._peg_._1765 or 1423720_._3_._peg_._880 | -
methionyl aminopeptidase | H2O + H+ + met-L-ala-L <-> L-Alanine + L-Methionine | cytosol | - | 1423720_._3_._peg_._1765 or 1423720_._3_._peg_._880 | -
aminopeptidase | H2O + Gly-Met <-> Glycine + L-Methionine | cytosol | 3.4.13.18 | 1423720_._3_._peg_._1765 or 1423720_._3_._peg_._880 | -
Gly-Leu aminopeptidase | H2O + Gly-Leu <-> Glycine + L-Leucine | cytosol | 3.4.11.2 | 1423720_._3_._peg_._1765 or 1423720_._3_._peg_._880 | -
Glycodeoxycholate amidohydrolase | H2O + Glycodeoxycholate <-> Glycine + Deoxycholate | cytosol | 3.5.1.24 | 1423720_._3_._peg_._1978 | -
methionyl aminopeptidase | H2O + gly-asn-L <-> Glycine + L-Asparagine | cytosol | - | 1423720_._3_._peg_._1765 or 1423720_._3_._peg_._880 | -
Taurodeoxycholate amidohydrolase | H2O + Taurodeoxycholate <-> Taurine + Deoxycholate | cytosol | 3.5.1.24 | 1423720_._3_._peg_._1978 | -
N(alpha)-Benzyloxycarbonyl-L-leucine urethanehydrolase | H2O + H+ + N(alpha)-Benzyloxycarbonyl-L-leucine <-> CO2 + L-Leucine + Phenylcarbinol | cytosol | 3.5.1.64 | 1423720_._3_._peg_._528 | -
thiazole phosphate synthesis | ATP + L-Tyrosine + L-Cysteine + 1-deoxy-D-xylulose5-phosphate -> H2O + CO2 + PPi + AMP + L-Alanine + 2 H+ + 4-Methyl-5--2-phosphoethyl-thiazole + 4-Hydroxy-benzylalcohol | cytosol | - | 1423720_._3_._peg_._1662 | -
O-Acylcarnitine acylhydrolase | H2O + O-Acylcarnitine <-> Carboxylic acid + H+ + Carnitine | cytosol | 3.1.1.28 | 1423720_._3_._peg_._523 | -
Acyl-CoA hydrolase | H2O + Acyl-CoA <-> CoA + Carboxylic acid + 2 H+ | cytosol | 3.1.2.18, 3.1.2.19, 3.1.2.20 | 1423720_._3_._peg_._589 | -
palmitoyl-lipoteichoic acid synthesis (n=24), linked, glucose substituted | 24 UDP-glucose + Palmitoyllipoteichoic acid (n=24), linked, unsubstituted <-> 24 UDP + Palmitoyllipoteichoic acid (n=24), linked, glucose substituted | cytosol | 2.4.1.52 | 1423720_._3_._peg_._626 | -
FACOAL160(ISO) | ATP + CoA + fa6 -> PPi + AMP + fa6coa | cytosol | 6.2.1.3 | 1423720_._3_._peg_._75 or 1423720_._3_._peg_._803 or 1423720_._3_._peg_._810 | -
DNA replication | -> DNA replication | cytosol | - | 1423720_._3_._peg_._1147 and 1423720_._3_._peg_._1687 and 1423720_._3_._peg_._1783 and 1423720_._3_._peg_._1791 and 1423720_._3_._peg_._1792 and 1423720_._3_._peg_._1798 and 1423720_._3_._peg_._1820 and 1423720_._3_._peg_._1828 and 1423720_._3_._peg_._1829 and 1423720_._3_._peg_._2081 and 1423720_._3_._peg_._2142 and 1423720_._3_._peg_._2161 and 1423720_._3_._peg_._606 and 1423720_._3_._peg_._743 and 1423720_._3_._peg_._745 and 1423720_._3_._peg_._746 and 1423720_._3_._peg_._749 and 1423720_._3_._peg_._750 | -
ATP:guanidinoethyyl-methyl-phosphate phosphotransferase | ATP + Guanidinoethyl methyl phosphate <-> ADP + H+ + N'-Phosphoguanidinoethyl methyl phosphate | cytosol | 2.7.3.7 | 1423720_._3_._peg_._277 | -
ATP:D-ribose-5-phosphate 1-phosphotransferase | ATP + H+ + ribose-5-phosphate <-> ADP + Ribose 1,5-bisphosphate | cytosol | 2.7.1.18 | 1423720_._3_._peg_._1602 | -
isopentadecanoyl-lipoteichoic acid synthesis (n=24), linked, glucose substituted | 24 UDP-glucose + Isopentadecanoyllipoteichoic acid (n=24), linked, unsubstituted <-> 24 UDP + Isopentadecanoyllipoteichoic acid (n=24), linked, glucose substituted | cytosol | 2.4.1.52 | 1423720_._3_._peg_._626 | -
isohexadecanoyl-phosphatidate cytidylyltransferase | CTP + 1,2-diisohexadecanoyl-sn-glycerol 3-phosphate <-> PPi + H+ + CDP-1,2-diisohexadecanoylglycerol | cytosol | 2.7.7.41 | 1423720_._3_._peg_._2193 | -
isohexadecanoyl-CDPdiacylglycerol:sn-glycerol-3-phosphate 3-phosphatidyltransferase | Glycerol-3-phosphate + CDP-1,2-diisohexadecanoylglycerol <-> CMP + Diisohexadecanoylphosphatidylglycerophosphate | cytosol | 2.7.8.5 | 1423720_._3_._peg_._999 | -
rxn03463 | CMP-N-acetylneuraminate + GT1a <-> CMP + H+ + GQ1 | cytosol | 2.4.99.8 | 1423720_._3_._peg_._2136 | -
Acylneuraminyl hydrolase | Neu5Ac + GT1b <-> H2O + GQ1 | cytosol | 3.2.1.18 | 1423720_._3_._peg_._1393 or 1423720_._3_._peg_._1516 or 1423720_._3_._peg_._1517 or 1423720_._3_._peg_._193 or 1423720_._3_._peg_._423 | -
Lactose galactohydrolase | H2O + LACT <-> D-Glucose + Galactose | cytosol | 3.2.1.108, 3.2.1.23 | (1423720_._3_._peg_._1771 or 1423720_._3_._peg_._1909 or 1423720_._3_._peg_._2236) or (1423720_._3_._peg_._1771 or 1423720_._3_._peg_._1909 or 1423720_._3_._peg_._2236) | -
Maltodextrin glucosidase (maltopentaose) | H2O + Maltopentaose <-> D-Glucose + Maltotetraose | cytosol | - | 1423720_._3_._peg_._2239 | -
D-Glucose-1-phosphate:D-glucose-1-phosphate 6-phosphotransferase | 2 H+ + 2 Glucose-1-phosphate <-> D-Glucose + D-glucose-1,6-biphosphate | cytosol | 2.7.1.41 | 1423720_._3_._peg_._1279 or 1423720_._3_._peg_._1350 | -
Maltodextrin glucosidase (maltohexaose) | H2O + Maltohexaose <-> D-Glucose + Maltopentaose | cytosol | - | 1423720_._3_._peg_._2239 | -
Maltodextrin glucosidase (maltotetraose) | H2O + Maltotetraose <-> D-Glucose + Amylotriose | cytosol | - | 1423720_._3_._peg_._2239 | -
D-glucose aldose-ketose-isomerase | D-Glucose <-> D-Fructose | cytosol | 5.3.1.5 | 1423720_._3_._peg_._183 | -
ATP:D-fructose 6-phosphotransferase | ATP + D-Fructose <-> ADP + H+ + D-fructose-6-phosphate | cytosol | 2.7.1.1, 2.7.1.4 | 1423720_._3_._peg_._1448 | -
ITP:D-fructose-6-phosphate 1-phosphotransferase | ITP + D-fructose-6-phosphate <-> H+ + IDP + D-fructose-1,6-bisphosphate | cytosol | 2.7.1.11 | 1423720_._3_._peg_._1063 | -
UTP:D-fructose-6-phosphate 1-phosphotransferase | UTP + D-fructose-6-phosphate <-> UDP + H+ + D-fructose-1,6-bisphosphate | cytosol | 2.7.1.11 | 1423720_._3_._peg_._1063 | -
ADP:D-fructose-6-phosphate 1-phosphotransferase | ADP + D-fructose-6-phosphate <-> AMP + 2 H+ + D-fructose-1,6-bisphosphate | cytosol | 2.7.1.146 | 1423720_._3_._peg_._1838 or 1423720_._3_._peg_._613 | -
CTP:D-fructose-6-phosphate 1-phosphotransferase | CTP + D-fructose-6-phosphate <-> H+ + CDP + D-fructose-1,6-bisphosphate | cytosol | 2.7.1.11 | 1423720_._3_._peg_._1063 | -
D-mannose-6-phosphate aldose-ketose-isomerase | D-mannose-6-phosphate <-> D-fructose-6-phosphate | cytosol | 5.3.1.8 | 1423720_._3_._peg_._1129 | -
D-glucose-6-phosphate aldose-ketose-isomerase | D-glucose-6-phosphate <-> D-fructose-6-phosphate | cytosol | 5.3.1.9 | 1423720_._3_._peg_._183 | -
Maltodextrin glucosidase (maltoheptaose) | H2O + Maltoheptaose <-> D-Glucose + Maltohexaose | cytosol | - | 1423720_._3_._peg_._2239 | -
beta-glucosidase (methyl-alpha-D-glucoside) | H2O + alpha-Methyl-D-glucoside <-> D-Glucose + Methanol | cytosol | 3.2.1.21 | 1423720_._3_._peg_._1393 or 1423720_._3_._peg_._1516 or 1423720_._3_._peg_._1517 or 1423720_._3_._peg_._193 or 1423720_._3_._peg_._423 | -
beta-glucosidase | H2O + beta-Methylglucoside <-> D-Glucose + Methanol | cytosol | 3.2.1.21 | 1423720_._3_._peg_._1393 or 1423720_._3_._peg_._1516 or 1423720_._3_._peg_._1517 or 1423720_._3_._peg_._193 or 1423720_._3_._peg_._423 | -
Gal-beta1->3GalNAc-beta1->4Gal-beta1->4Glc-beta1->1'Cer galactohydrolase | H2O + GA1 <-> Galactose + GA2 | cytosol | 3.2.1.23 | 1423720_._3_._peg_._1771 or 1423720_._3_._peg_._1909 or 1423720_._3_._peg_._2236 | -
rxn06752 | H2O + GM2 <-> Neu5Ac + GA2 | cytosol | 3.2.1.18 | 1423720_._3_._peg_._1393 or 1423720_._3_._peg_._1516 or 1423720_._3_._peg_._1517 or 1423720_._3_._peg_._193 or 1423720_._3_._peg_._423 | -
rxn06394 | Neu5Ac + LacCer <-> H2O + GM3 | cytosol | 3.2.1.18 | 1423720_._3_._peg_._1393 or 1423720_._3_._peg_._1516 or 1423720_._3_._peg_._1517 or 1423720_._3_._peg_._193 or 1423720_._3_._peg_._423 | -
rxn03467 | H2O + GT1b <-> Neu5Ac + GD1b | cytosol | 3.2.1.18 | 1423720_._3_._peg_._1393 or 1423720_._3_._peg_._1516 or 1423720_._3_._peg_._1517 or 1423720_._3_._peg_._193 or 1423720_._3_._peg_._423 | -
rxn06760 | Neu5Ac + GM1 <-> H2O + GD1a | cytosol | 3.2.1.18 | 1423720_._3_._peg_._1393 or 1423720_._3_._peg_._1516 or 1423720_._3_._peg_._1517 or 1423720_._3_._peg_._193 or 1423720_._3_._peg_._423 | -
rxn03185 | CMP-N-acetylneuraminate + GD1a <-> CMP + H+ + GT1b | cytosol | 2.4.99.8 | 1423720_._3_._peg_._2136 | -
rxn06759 | CMP-N-acetylneuraminate + GM1 <-> CMP + H+ + GD1b | cytosol | 2.4.99.8 | 1423720_._3_._peg_._2136 | -
ATP:nucleoside-phosphate phosphotransferase | ATP + Nucleoside phosphate <-> ADP + NDP | cytosol | 2.7.4.4 | 1423720_._3_._peg_._2140 or 1423720_._3_._peg_._321 | -
myristoyl-lipoteichoic acid synthesis (n=24), unlinked, D-alanine substituted | 24 ATP + 24 D-Alanine + Myristoyllipoteichoic acid (n=24), linked, unsubstituted -> 24 PPi + 24 AMP + 50 H+ + Myristoyllipoteichoic acid (n=24), linked, D-alanine substituted | cytosol | - | 1423720_._3_._peg_._431 | -
CDP-diacylglycerol synthetase (n-C14:1) | CTP + 1,2-ditetradec-7-enoyl-sn-glycerol 3-phosphate <-> PPi + H+ + CDP-1,2-ditetradec-7-enoylglycerol | cytosol | 2.7.7.41 | 1423720_._3_._peg_._2193 | -
Phosphatidylglycerol synthase (n-C14:1) | Glycerol-3-phosphate + CDP-1,2-ditetradec-7-enoylglycerol <-> CMP + Phosphatidylglycerophosphate ditetradec-7-enoyl | cytosol | 2.7.8.5 | 1423720_._3_._peg_._999 | -
O3-acetyl-L-serine:thiosulfate 2-amino-2-carboxyethyltransferase (reducing, L-cysteine-forming) | H2S2O3 + O-Acetyl-L-serine + trdrd -> Acetate + H+ + Sulfite + L-Cysteine + trdox | cytosol | 2.5.1.47, 2.5.1.49 | 1423720_._3_._peg_._920 | -
citrate oxaloacetate-lyase (forming acetate from the pro-S carboxymethyl group of citrate) | Citrate <-> Acetate + Oxaloacetate | cytosol | 4.1.3.6 | 1423720_._3_._peg_._934 or 1423720_._3_._peg_._935 or 1423720_._3_._peg_._933 | -
Glycerophosphodiester phosphodiesterase (Glycerophosphoglycerol) | H2O + Glycerophosphoglycerol <-> H+ + Glycerol-3-phosphate + Glycerol | cytosol | 3.1.4.46 | 1423720_._3_._peg_._1265 or 1423720_._3_._peg_._1392 | -
isopentadecanoyl-CDPdiacylglycerol:sn-glycerol-3-phosphate 3-phosphatidyltransferase | Glycerol-3-phosphate + CDP-1,2-diisopentadecanoylglycerol <-> CMP + Diisopentadecanoylphosphatidylglycerophosphate | cytosol | 2.7.8.5 | 1423720_._3_._peg_._999 | -
anteisopentadecanoyl-CDPdiacylglycerol:sn-glycerol-3-phosphate 3-phosphatidyltransferase | Glycerol-3-phosphate + CDP-1,2-dianteisopentadecanoylglycerol <-> CMP + Dianteisopentadecanoylphosphatidylglycerophosphate | cytosol | 2.7.8.5 | 1423720_._3_._peg_._999 | -
Phosphatidylglycerol synthase (n-C16:0) | Glycerol-3-phosphate + CDP-1,2-dihexadecanoylglycerol <-> CMP + Phosphatidylglycerophosphate dihexadecanoyl | cytosol | 2.7.8.5 | 1423720_._3_._peg_._999 | -
Phosphatidylglycerol synthase (n-C18:1) | Glycerol-3-phosphate + CDP-1,2-dioctadec-11-enoylglycerol <-> CMP + Phosphatidylglycerophosphate dioctadec-11-enoyl | cytosol | 2.7.8.5 | 1423720_._3_._peg_._999 | -
glycerol-3-phosphate dehydrogenase (menaquinone-8) | Glycerol-3-phosphate + Menaquinone 8 -> Glycerone-phosphate + Menaquinol 8 | cytosol | 1.1.99.5 | 1423720_._3_._peg_._1220 | -
Phosphatidylglycerol synthase (n-C18:0) | Glycerol-3-phosphate + CDP-1,2-dioctadecanoylglycerol <-> CMP + Phosphatidylglycerophosphate dioctadecanoyl | cytosol | 2.7.8.5 | 1423720_._3_._peg_._999 | -
anteisoheptadecanoyl-CDPdiacylglycerol:sn-glycerol-3-phosphate 3-phosphatidyltransferase | Glycerol-3-phosphate + CDP-1,2-dianteisoheptadecanoylglycerol <-> CMP + Dianteisoheptadecanoylphosphatidylglycerophosphate | cytosol | 2.7.8.5 | 1423720_._3_._peg_._999 | -
anteisoheptadecanoyl-Phosphatidylglycerophosphate phosphohydrolase | H2O + Dianteisoheptadecanoylphosphatidylglycerophosphate -> Phosphate + H+ + Dianteisoheptadecanoylphosphatidylglycerol | cytosol | 3.1.3.27 | - | -
anteisoheptadecanoyl-cardiolipin synthase | 2 Dianteisoheptadecanoylphosphatidylglycerol -> Glycerol + Anteisoheptadecanoylcardiolipin (B. subtilis) | cytosol | - | - | -
Phosphatidylglycerol synthase (n-C14:0) | Glycerol-3-phosphate + CDP-1,2-ditetradecanoylglycerol <-> CMP + Phosphatidylglycerophosphate ditetradecanoyl | cytosol | 2.7.8.5 | 1423720_._3_._peg_._999 | -
isoheptadecanoyl-CDPdiacylglycerol:sn-glycerol-3-phosphate 3-phosphatidyltransferase | Glycerol-3-phosphate + CDP-1,2-diisoheptadecanoylglycerol <-> CMP + Diisoheptadecanoylphosphatidylglycerophosphate | cytosol | 2.7.8.5 | 1423720_._3_._peg_._999 | -
isoheptadecanoyl-Phosphatidylglycerophosphate phosphohydrolase | H2O + Diisoheptadecanoylphosphatidylglycerophosphate -> Phosphate + H+ + Diisoheptadecanoylphosphatidylglycerol | cytosol | 3.1.3.27 | - | -
isoheptadecanoyl-cardiolipin synthase | 2 Diisoheptadecanoylphosphatidylglycerol -> Glycerol + Isoheptadecanoylcardiolipin (B. subtilis) | cytosol | - | - | -
isotetradecanoyl-CDPdiacylglycerol:sn-glycerol-3-phosphate 3-phosphatidyltransferase | Glycerol-3-phosphate + CDP-1,2-diisotetradecanoylglycerol <-> CMP + Diisotetradecanoylphosphatidylglycerophosphate | cytosol | 2.7.8.5 | 1423720_._3_._peg_._999 | -
Phosphatidylglycerol synthase (n-C12:0) | Glycerol-3-phosphate + CDP-1,2-didodecanoylglycerol <-> CMP + Phosphatidylglycerophosphate didodecanoyl | cytosol | 2.7.8.5 | 1423720_._3_._peg_._999 | -
Phosphatidylglycerol synthase (n-C16:1) | Glycerol-3-phosphate + CDP-1,2-dihexadec-9-enoylglycerol <-> CMP + Phosphatidylglycerophosphate dihexadec-9-enoyl | cytosol | 2.7.8.5 | 1423720_._3_._peg_._999 | -
anteisoheptadecanoyl-glycerol-3-phosphate O-acyltransferase | Glycerol-3-phosphate + fa12coa -> CoA + 1-anteisoheptadecanoyl-sn-glycerol 3-phosphate | cytosol | 2.3.1.15 | - | -
anteisoheptadecanoyl-1-acylglycerol-3-phosphate O-acyltransferase | fa12coa + 1-anteisoheptadecanoyl-sn-glycerol 3-phosphate -> CoA + H+ + 1,2-dianteisoheptadecanoyl-sn-glycerol 3-phosphate | cytosol | 2.3.1.51 | - | -
anteisoheptadecanoyl-phosphatidate cytidylyltransferase | CTP + 1,2-dianteisoheptadecanoyl-sn-glycerol 3-phosphate <-> PPi + H+ + CDP-1,2-dianteisoheptadecanoylglycerol | cytosol | 2.7.7.41 | 1423720_._3_._peg_._2193 | -
anteisoheptadecanoyl-CDPdiacylglycerol-serine O-phosphatidyltransferase | L-Serine + CDP-1,2-dianteisoheptadecanoylglycerol -> CMP + 2 H+ + Dianteisoheptadecanoylphosphatidylserine | cytosol | 2.7.8.8 | - | -
anteisoheptadecanoyl-phosphatidylserine decarboxylase | 2 H+ + Dianteisoheptadecanoylphosphatidylserine -> CO2 + Dianteisoheptadecanoylphosphatidylethanolamine | cytosol | 4.1.1.65 | - | -
anteisoheptadecanoyl-phosphatidic acid phosphatase | H2O + 1,2-dianteisoheptadecanoyl-sn-glycerol 3-phosphate -> Phosphate + H+ + 1,2-Dianteisoheptadecanoyl-sn-glycerol | cytosol | 3.1.3.4 | - | -
anteisoheptadecanoyl-UDP-glucosyltransferase (monoglucosyl) | UDP-glucose + 1,2-Dianteisoheptadecanoyl-sn-glycerol -> UDP + Monoglucosyl-1,2 dianteisoheptadecanoylglycerol | cytosol | - | - | -
anteisoheptadecanoyl-UDP-glucosyltransferase (diglucosyl) | UDP-glucose + Monoglucosyl-1,2 dianteisoheptadecanoylglycerol -> UDP + Diglucosyl-1,2 dianteisoheptadecanoylglycerol | cytosol | - | - | -
anteisoheptadecanoyl-lipoteichoic acid synthesis (n=24), linked, unsubstituted | 24 CDPglycerol + Diglucosyl-1,2 dianteisoheptadecanoylglycerol -> 24 CMP + 24 H+ + Anteisoheptadecanoyllipoteichoic acid (n=24), linked, unsubstituted | cytosol | 2.7.8.12 | - | -
anteisoheptadecanoyl-lipoteichoic acid synthesis (n=24), linked, glucose substituted | 24 UDP-glucose + Anteisoheptadecanoyllipoteichoic acid (n=24), linked, unsubstituted <-> 24 UDP + Anteisoheptadecanoyllipoteichoic acid (n=24), linked, glucose substituted | cytosol | 2.4.1.52 | 1423720_._3_._peg_._626 | -
anteisoheptadecanoyl-lipoteichoic acid synthesis (n=24), unlinked, D-alanine substituted | 24 ATP + 24 D-Alanine + Anteisoheptadecanoyllipoteichoic acid (n=24), linked, unsubstituted -> 24 PPi + 24 AMP + 48 H+ + Anteisoheptadecanoyllipoteichoic acid (n=24), linked, D-alanine substituted | cytosol | - | 1423720_._3_._peg_._431 | -
anteisoheptadecanoyl-lipoteichoic acid synthesis (n=24), linked, N-acetylglucosamine substituted | 24 UDP-N-acetylglucosamine + Anteisoheptadecanoyllipoteichoic acid (n=24), linked, unsubstituted -> 24 UDP + Anteisoheptadecanoyllipoteichoic acid (n=24), linked, N-acetyl-D-glucosamine | cytosol | 2.7.8.- | - | -
Lysophospholipase L2 (2-acylglycerophosphotidate, n-C18:0) | 2 H+ + Glycerol-3-phosphate + ocdca -> H2O + 2-octadecanoyl-sn-glycerol 3-phosphate | cytosol | 3.1.1.5 | - | -
Phospholipase A1 (phosphatidate, n-C18:0) (periplasm) | H+ + ocdca + 2-octadecanoyl-sn-glycerol 3-phosphate -> H2O + 1,2-dioctadecanoyl-sn-glycerol 3-phosphate | cytosol | 3.1.1.32 | - | -
CDP-diacylglycerol synthetase (n-C18:0) | CTP + 1,2-dioctadecanoyl-sn-glycerol 3-phosphate <-> PPi + H+ + CDP-1,2-dioctadecanoylglycerol | cytosol | 2.7.7.41 | 1423720_._3_._peg_._2193 | -
Phosphatidate phosphatase (n-C18:0) | H2O + 1,2-dioctadecanoyl-sn-glycerol 3-phosphate -> Phosphate + H+ + 1,2-Diacyl-sn-glycerol dioctadecanoyl | cytosol | 3.1.3.4 | - | -
stearoyl-UDP-glucosyltransferase (monoglucosyl) | UDP-glucose + 1,2-Diacyl-sn-glycerol dioctadecanoyl -> UDP + Monoglucosyl-1,2 distearoylglycerol | cytosol | - | - | -
stearoyl-UDP-glucosyltransferase (diglucosyl) | UDP-glucose + Monoglucosyl-1,2 distearoylglycerol -> UDP + Diglucosyl-1,2 distearoylglycerol | cytosol | - | - | -
stearoyl-lipoteichoic acid synthesis (n=24), linked, unsubstituted | 24 CDPglycerol + Diglucosyl-1,2 distearoylglycerol -> 24 CMP + 24 H+ + Stearoyllipoteichoic acid (n=24), linked, unsubstituted | cytosol | 2.7.8.12 | - | -
stearoyl-lipoteichoic acid synthesis (n=24), linked, glucose substituted | 24 UDP-glucose + Stearoyllipoteichoic acid (n=24), linked, unsubstituted <-> 24 UDP + Stearoyllipoteichoic acid (n=24), linked, glucose substituted | cytosol | 2.4.1.52 | 1423720_._3_._peg_._626 | -
stearoyl-lipoteichoic acid synthesis (n=24), unlinked, D-alanine substituted | 24 ATP + 24 D-Alanine + Stearoyllipoteichoic acid (n=24), linked, unsubstituted -> 24 PPi + 24 AMP + 48 H+ + Stearoyllipoteichoic acid (n=24), linked, D-alanine substituted | cytosol | - | 1423720_._3_._peg_._431 | -
stearoyl-lipoteichoic acid synthesis (n=24), linked, N-acetylglucosamine substituted | 24 UDP-N-acetylglucosamine + Stearoyllipoteichoic acid (n=24), linked, unsubstituted -> 24 UDP + Stearoyllipoteichoic acid (n=24), linked, N-acetyl-D-glucosamine | cytosol | 2.7.8.- | - | -
isoheptadecanoyl-glycerol-3-phosphate O-acyltransferase | Glycerol-3-phosphate + fa11coa -> CoA + 1-isoheptadecanoyl-sn-glycerol 3-phosphate | cytosol | 2.3.1.15 | - | -
isoheptadecanoyl-1-acylglycerol-3-phosphate O-acyltransferase | fa11coa + 1-isoheptadecanoyl-sn-glycerol 3-phosphate -> CoA + H+ + 1,2-diisoheptadecanoyl-sn-glycerol 3-phosphate | cytosol | 2.3.1.51 | - | -
isoheptadecanoyl-phosphatidate cytidylyltransferase | CTP + 1,2-diisoheptadecanoyl-sn-glycerol 3-phosphate <-> PPi + H+ + CDP-1,2-diisoheptadecanoylglycerol | cytosol | 2.7.7.41 | 1423720_._3_._peg_._2193 | -
isoheptadecanoyl-CDPdiacylglycerol-serine O-phosphatidyltransferase | L-Serine + CDP-1,2-diisoheptadecanoylglycerol -> CMP + 2 H+ + Diisoheptadecanoylphosphatidylserine | cytosol | 2.7.8.8 | - | -
isoheptadecanoyl-phosphatidylserine decarboxylase | 2 H+ + Diisoheptadecanoylphosphatidylserine -> CO2 + Diisoheptadecanoylphosphatidylethanolamine | cytosol | 4.1.1.65 | - | -
isoheptadecanoyl-phosphatidic acid phosphatase | H2O + 1,2-diisoheptadecanoyl-sn-glycerol 3-phosphate -> Phosphate + H+ + 1,2-Diisoheptadecanoyl-sn-glycerol | cytosol | 3.1.3.4 | - | -
isoheptadecanoyl-UDP-glucosyltransferase (monoglucosyl) | UDP-glucose + 1,2-Diisoheptadecanoyl-sn-glycerol -> UDP + Monoglucosyl-1,2 diisoheptadecanoylglycerol | cytosol | - | - | -
isoheptadecanoyl-UDP-glucosyltransferase (diglucosyl) | UDP-glucose + Monoglucosyl-1,2 diisoheptadecanoylglycerol -> UDP + Diglucosyl-1,2 diisoheptadecanoylglycerol | cytosol | - | - | -
isoheptadecanoyl-lipoteichoic acid synthesis (n=24), linked, unsubstituted | 24 CDPglycerol + Diglucosyl-1,2 diisoheptadecanoylglycerol -> 24 CMP + 24 H+ + Isoheptadecanoyllipoteichoic acid (n=24), linked, unsubstituted | cytosol | 2.7.8.12 | - | -
isoheptadecanoyl-lipoteichoic acid synthesis (n=24), linked, glucose substituted | 24 UDP-glucose + Isoheptadecanoyllipoteichoic acid (n=24), linked, unsubstituted <-> 24 UDP + Isoheptadecanoyllipoteichoic acid (n=24), linked, glucose substituted | cytosol | 2.4.1.52 | 1423720_._3_._peg_._626 | -
isoheptadecanoyl-lipoteichoic acid synthesis (n=24), unlinked, D-alanine substituted | 24 ATP + 24 D-Alanine + Isoheptadecanoyllipoteichoic acid (n=24), linked, unsubstituted -> 24 PPi + 24 AMP + 48 H+ + Isoheptadecanoyllipoteichoic acid (n=24), linked, D-alanine substituted | cytosol | - | 1423720_._3_._peg_._431 | -
isoheptadecanoyl-lipoteichoic acid synthesis (n=24), linked, N-acetylglucosamine substituted | 24 UDP-N-acetylglucosamine + Isoheptadecanoyllipoteichoic acid (n=24), linked, unsubstituted -> 24 UDP + Isoheptadecanoyllipoteichoic acid (n=24), linked, N-acetyl-D-glucosamine | cytosol | 2.7.8.- | - | -
rxn02687 | NAD + (R)-Mandelate <-> NADH + H+ + Benzoylformate | cytosol | 1.1.1.379, 1.2.1.- | 1423720_._3_._peg_._2019 | -
ATP:sedoheptulose 1-phosphotransferase | ATP + Volemulose <-> ADP + Sedoheptulose 1-phosphate | cytosol | 2.7.1.3 | 1423720_._3_._peg_._798 | -
reduced-riboflavin:NAD+ oxidoreductase | NADH + 2 H+ + Riboflavin <-> NAD + Reduced riboflavin | cytosol | 1.5.1.30, 1.5.1.41 | 1423720_._3_._peg_._2133 | -
2-Acetolactate carboxy-lyase | H+ + ALCTT -> CO2 + ACTN | cytosol | 4.1.1.5 | 1423720_._3_._peg_._19 | -
NAD kinase (dTTP) | NAD + TTP <-> NADP + H+ + dTDP | cytosol | 2.7.1.23 | 1423720_._3_._peg_._985 | -